One subsystem of AGORA2 Enterococcus faecium 7330614 1, a genome-scale metabolic model of Enterococcus faecium 7330614 1, version 2.01: 4 reactions and 4 genes.

- Dimethylallyl diphosphate + Isopentenyl diphosphate -> Geranyl diphosphate + Diphosphate in the cytosol. Dimethylallyltranstransferase (EC 2.5.1.1), encoded by SEG_RS06200 and unknown genes.
- Geranyl diphosphate + Isopentenyl diphosphate -> Farnesyl diphosphate + Diphosphate in the cytosol. Geranyltranstransferase (EC 2.5.1.10), encoded by unknown genes and SEG_RS06200.
- Farnesyl diphosphate + Isopentenyl diphosphate -> 2-trans,6-trans,10-trans-geranylgeranyl diphosphate(3-) + Diphosphate in the cytosol. Farnesyltranstransferase (EC 2.5.1.29), encoded by SEG_RS14675 or SEG_RS14680.
- Farnesyl diphosphate + Isopentenyl diphosphate -> Diphosphate + trans,trans,cis-Geranylgeranyl diphosphate in the cytosol. Farnesyltranstransferase (Trans, Trans, Cis-Geranylgeranyl Diphosphate-Generating) (EC 2.5.1.-), encoded by SEG_RS10035.

Subsystem: Cholesterol metabolism